Pentose phosphate pathway - Shinella sp. XGS7
KEGG pathway shin00030
Organism: Shinella sp. XGS7 (Prokaryotes > Bacteria > Alphaproteobacteria > Shinella)
The steps and any description are KEGG's general ones. This genome's genes are matched to them by orthology.
Only part of this genome's gene assignments is listed here.
Class: Metabolism > Carbohydrate metabolism

[Pentose phosphate pathway, non-oxidative phase, fructose-6P => ribose-5P (module M00007, complete in this genome)]
1) D-Fructose 6-phosphate + D-Glyceraldehyde 3-phosphate <=> D-Erythrose 4-phosphate + D-Xylulose 5-phosphate. Reaction R01067.
2) D-Erythrose 4-phosphate + D-Fructose 6-phosphate <=> Sedoheptulose 7-phosphate + D-Glyceraldehyde 3-phosphate. Sedoheptulose 7-phosphate + D-Glyceraldehyde 3-phosphate <=> D-Erythrose 4-phosphate + D-Fructose 6-phosphate (R08575, EC 2.2.1.2). Catalysed by transaldolase: tal (LHJ69_09490).
3) Sedoheptulose 7-phosphate + D-Glyceraldehyde 3-phosphate <=> D-Ribose 5-phosphate + D-Xylulose 5-phosphate. Reaction R01641.
4) D-Xylulose 5-phosphate <=> D-Ribulose 5-phosphate. D-Ribulose 5-phosphate <=> D-Xylulose 5-phosphate (R01529, EC 5.1.3.1). Catalysed by ribulose-phosphate 3-epimerase: rpe (LHJ69_07215).
5) D-Ribulose 5-phosphate <=> D-Ribose 5-phosphate. D-Ribose 5-phosphate <=> D-Ribulose 5-phosphate (R01056, EC 5.3.1.6). Catalysed by ribose 5-phosphate isomerase A: rpiA (LHJ69_14740).

[Entner-Doudoroff pathway, glucose-6P => glyceraldehyde-3P + pyruvate (module M00008, complete in this genome)]
1) beta-D-Glucose 6-phosphate => D-Glucono-1,5-lactone 6-phosphate. beta-D-Glucose 6-phosphate + NADP+ <=> D-Glucono-1,5-lactone 6-phosphate + NADPH + H+ (R02736, EC 1.1.1.363, 1.1.1.49). Catalysed by glucose-6-phosphate 1-dehydrogenase: zwf (LHJ69_09485).
2) D-Glucono-1,5-lactone 6-phosphate => 6-Phospho-D-gluconate. Reaction R02035.
3) 6-Phospho-D-gluconate => 2-Dehydro-3-deoxy-6-phospho-D-gluconate. 6-Phospho-D-gluconate <=> 2-Dehydro-3-deoxy-6-phospho-D-gluconate + H2O (R02036, EC 4.2.1.12). Catalysed by phosphogluconate dehydratase: edd (LHJ69_16510).
4) 2-Dehydro-3-deoxy-6-phospho-D-gluconate <=> D-Glyceraldehyde 3-phosphate + Pyruvate (R05605, EC 4.1.2.14). Catalysed by 2-dehydro-3-deoxyphosphogluconate aldolase / (4S)-4-hydroxy-2-oxoglutarate aldolase: eda (LHJ69_16505).

[Pentose phosphate pathway (Pentose phosphate cycle) (module M00004, partly present)]
1) beta-D-Glucose 6-phosphate => D-Glucono-1,5-lactone 6-phosphate. Reaction R02736 (zwf), as in step 1 of module M00008. Alternatively: beta-D-Glucose 6-phosphate + NAD+ <=> D-Glucono-1,5-lactone 6-phosphate + NADH + H+ (R10907, EC 1.1.1.363). Catalysed by glucose-6-phosphate 1-dehydrogenase: zwf.
2) D-Glucono-1,5-lactone 6-phosphate => 6-Phospho-D-gluconate. Reaction R02035.
3) 6-Phospho-D-gluconate => D-Ribulose 5-phosphate. 6-Phospho-D-gluconate + NADP+ <=> D-Ribulose 5-phosphate + CO2 + NADPH + H+ (R01528, EC 1.1.1.44). Catalysed by 6-phosphogluconate dehydrogenase: gnd (LHJ69_09195). Alternatively: 6-Phospho-D-gluconate + NAD+ <=> D-Ribulose 5-phosphate + CO2 + NADH + H+ (R10221, EC 1.1.1.343). Catalysed by 6-phosphogluconate dehydrogenase: gnd.
4) D-Ribulose 5-phosphate <=> D-Xylulose 5-phosphate. Reaction R01529 (rpe), as in step 4 of module M00007.
5) From the product of step 3: D-Ribulose 5-phosphate <=> D-Ribose 5-phosphate. Reaction R01056 (rpiA), as in step 5 of module M00007.
6) D-Ribose 5-phosphate + D-Xylulose 5-phosphate <=> Sedoheptulose 7-phosphate + D-Glyceraldehyde 3-phosphate. Reaction R01641.
7) Sedoheptulose 7-phosphate + D-Glyceraldehyde 3-phosphate <=> D-Erythrose 4-phosphate + D-Fructose 6-phosphate. Reaction R08575 (tal), as in step 2 of module M00007.
8) D-Erythrose 4-phosphate + D-Xylulose 5-phosphate <=> D-Fructose 6-phosphate + D-Glyceraldehyde 3-phosphate. Reaction R01067.
9) D-Fructose 6-phosphate <=> alpha-D-Glucose 6-phosphate. alpha-D-Glucose 6-phosphate <=> D-Fructose 6-phosphate (R13199, EC 5.3.1.9). Catalysed by glucose-6-phosphate isomerase: pgi (LHJ69_09495).
10) alpha-D-Glucose 6-phosphate <=> beta-D-Glucose 6-phosphate (R02739, EC 5.3.1.9). Catalysed by glucose-6-phosphate isomerase: pgi.

[Formaldehyde assimilation, ribulose monophosphate pathway (module M00345, partly present)]
1) D-Ribulose 5-phosphate + Formaldehyde <=> D-arabino-Hex-3-ulose 6-phosphate. Reaction R05338.
2) D-arabino-Hex-3-ulose 6-phosphate <=> D-Fructose 6-phosphate. Reaction R05339.
3) D-Fructose 6-phosphate => D-Fructose 1,6-bisphosphate. ATP + D-Fructose 6-phosphate <=> ADP + D-Fructose 1,6-bisphosphate (R00756, EC 2.7.1.11). Catalysed by ATP-dependent phosphofructokinase / diphosphate-dependent phosphofructokinase: LHJ69_00730.
4) D-Fructose 1,6-bisphosphate <=> D-Glyceraldehyde 3-phosphate. D-Fructose 1,6-bisphosphate <=> Glycerone phosphate + D-Glyceraldehyde 3-phosphate (R01068, EC 4.1.2.13). Catalysed by fructose-bisphosphate aldolase, class II: fba (LHJ69_08190).

[Further reactions]
  D-Ribose 5-phosphate <=> 5-Phospho-alpha-D-ribose 1-diphosphate. ATP + D-Ribose 5-phosphate <=> AMP + 5-Phospho-alpha-D-ribose 1-diphosphate (R01049, EC 2.7.6.1). Catalysed by ribose-phosphate pyrophosphokinase: LHJ69_23130.
  6-Phospho-D-gluconate => 6-Phospho-2-dehydro-D-gluconate. 6-Phospho-D-gluconate + NAD+ <=> 6-Phospho-2-dehydro-D-gluconate + NADH + H+ (R02032, EC 1.1.1.43). Catalysed by phosphogluconate 2-dehydrogenase: LHJ69_11830.
  6-Phospho-D-gluconate => 6-Phospho-2-dehydro-D-gluconate. 6-Phospho-D-gluconate + NADP+ <=> 6-Phospho-2-dehydro-D-gluconate + NADPH + H+ (R02034, EC 1.1.1.43). Catalysed by phosphogluconate 2-dehydrogenase: LHJ69_11830.
  D-Fructose 6-phosphate <=> D-Fructose 1,6-bisphosphate. Diphosphate + D-Fructose 6-phosphate <=> Orthophosphate + D-Fructose 1,6-bisphosphate (R00764, EC 2.7.1.90). Catalysed by ATP-dependent phosphofructokinase / diphosphate-dependent phosphofructokinase: LHJ69_00730.
  alpha-D-Glucose 6-phosphate <=> beta-D-Fructose 6-phosphate (R02740, EC 5.3.1.9). Catalysed by glucose-6-phosphate isomerase: pgi.
  D-Gluconic acid <=> 2-Keto-D-gluconic acid. D-Gluconic acid + NADP+ <=> 2-Keto-D-gluconic acid + NADPH + H+ (R01739, EC 1.1.1.215). Catalysed by glyoxylate/hydroxypyruvate/2-ketogluconate reductase: LHJ69_10800.
  D-Ribose <=> D-Ribose 5-phosphate. ATP + D-Ribose <=> ADP + D-Ribose 5-phosphate (R01051, EC 2.7.1.15). Catalysed by ribokinase: rbsK (LHJ69_15480).
  2-Deoxy-D-ribose 5-phosphate <=> D-Glyceraldehyde 3-phosphate. 2-Deoxy-D-ribose 5-phosphate <=> D-Glyceraldehyde 3-phosphate + Acetaldehyde (R01066, EC 4.1.2.4). Catalysed by deoxyribose-phosphate aldolase: deoC (LHJ69_14610).
  Deoxyribose <=> 2-Deoxy-D-ribose 5-phosphate. 2-Deoxy-D-ribose 5-phosphate + ADP <=> Deoxyribose + ATP (R02750, EC 2.7.1.15). Catalysed by ribokinase: rbsK.

[Modules complete in this genome]
  PRPP biosynthesis, ribose-5P => PRPP (M00005)
  Pentose phosphate pathway, non-oxidative phase, fructose-6P => ribose-5P (M00007)
  Entner-Doudoroff pathway, glucose-6P => glyceraldehyde-3P + pyruvate (M00008)
